AGORA2 Salmonella enterica subsp enterica serovar Heidelberg str B182: Purine synthesis
Organism: Salmonella enterica subsp enterica serovar Heidelberg str B182
13 reactions and 13 genes.

1. adenylsuccinate lyase, EC 4.3.2.2
   N6-(1,2-Dicarboxyethyl)-AMP ⇌ AMP + Fumarate  (cytosol)
   Genes: (WP_000423763.1 or SU5_RS09935) or (WP_000423763.1 or SU5_RS09935)

2. adenylosuccinate lyase, EC 4.3.2.2
   (S)-2-[5-Amino-1-(5-phospho-D-ribosyl)imidazole-4-carboxamido]succinate ⇌ 5-Amino-1-(5-Phospho-D-ribosyl)imidazole-4-carboxamide + Fumarate  (cytosol)
   Genes: (WP_000423763.1 or SU5_RS09935) or (SU5_RS09935 or WP_000423763.1)

3. Phosphoribosylaminoimidazolecarboxamide Formyltransferase, EC 2.1.2.3
   10-Formyltetrahydrofolate + 5-Amino-1-(5-Phospho-D-ribosyl)imidazole-4-carboxamide ⇌ 5-Formamido-1-(5-phospho-D-ribosyl)imidazole-4-carboxamide + 5,6,7,8-Tetrahydrofolate  (cytosol)
   Genes: 1160717.4.272_12.peg

4. IMP Cyclohydrolase, EC 2.1.2.3, 3.5.4.10
   Water + IMP ⇌ 5-Formamido-1-(5-phospho-D-ribosyl)imidazole-4-carboxamide  (cytosol)
   Genes: 1160717.4.272_12.peg

5. Glutamine Phosphoribosyldiphosphate Amidotransferase, EC 2.4.2.14
   L-glutamine + Water + 5-Phospho-alpha-D-ribose 1-diphosphate → L-glutamate + Diphosphate + 5-Phospho-beta-D-ribosylamine  (cytosol)
   Genes: 1160717.4.3176.peg

6. phosphoribosylglycinamide synthetase, EC 6.3.4.13
   ATP + Glycine + 5-Phospho-beta-D-ribosylamine → ADP + N1-(5-Phospho-D-ribosyl)glycinamide + proton + hydrogenphosphate  (cytosol)
   Genes: 1160717.4.271.peg

7. phosphoribosylglycinamide formyltransferase, irreversible, EC 2.1.2.2
   10-Formyltetrahydrofolate + N1-(5-Phospho-D-ribosyl)glycinamide → N2-Formyl-N1-(5-phospho-D-ribosyl)glycinamide + proton + 5,6,7,8-Tetrahydrofolate  (cytosol)
   Genes: 1160717.4.3325_3.peg

8. Phosphoribosylformylglycinamidine Synthase, EC 6.3.5.3
   ATP + N2-Formyl-N1-(5-phospho-D-ribosyl)glycinamide + L-glutamine + Water → ADP + 2-(Formamido)-N1-(5-phospho-D-ribosyl)acetamidine + L-glutamate + proton + hydrogenphosphate  (cytosol)
   Genes: 1160717.4.3392_5_6.peg or 1160717.4.3392_5_6.peg

9. phosphoribosylaminoimidazole synthase, EC 6.3.3.1
   ATP + 2-(Formamido)-N1-(5-phospho-D-ribosyl)acetamidine → ADP + 5-amino-1-(5-phospho-D-ribosyl)imidazole + 2 proton + hydrogenphosphate  (cytosol)
   Genes: 1160717.4.3324_8.peg

10. Phosphoribosylaminoimidazole carboxylase, EC 4.1.1.21
   5-amino-1-(5-phospho-D-ribosyl)imidazole + ATP + Bicarbonate → 5-amino-1-(5-phospho-D-ribosyl)imidazole-4-carboxylate + ADP + proton + hydrogenphosphate  (cytosol)
   Genes: 1160717.4.1313_9.peg

11. phosphoribosylaminoimidazolesuccinocarboxamide synthase, EC 6.3.2.6
   5-amino-1-(5-phospho-D-ribosyl)imidazole-4-carboxylate + L-aspartate + ATP → (S)-2-[5-Amino-1-(5-phospho-D-ribosyl)imidazole-4-carboxamido]succinate + ADP + proton + hydrogenphosphate  (cytosol)
   Genes: 1160717.4.3311_10.peg

12. GAR transformylase-T, EC 2.1.2.-
   ATP + Formate + N1-(5-Phospho-D-ribosyl)glycinamide → ADP + N2-Formyl-N1-(5-phospho-D-ribosyl)glycinamide + proton + hydrogenphosphate  (cytosol)
   Genes: WP_000173431.1 or SU5_RS13260

13. Insosine Kinase, EC 2.7.1.73
   ATP + Inosine → ADP + proton + IMP  (cytosol)
   Genes: SU5_RS06340

Genes: WP_000423763.1, SU5_RS09935, 1160717.4.272_12.peg, 1160717.4.1313_9.peg, 1160717.4.3325_3.peg, WP_000173431.1, SU5_RS13260, 1160717.4.3176.peg, SU5_RS06340, 1160717.4.271.peg, 1160717.4.3324_8.peg, 1160717.4.3311_10.peg, 1160717.4.3392_5_6.peg